One subsystem of Path2Models BMID000000140541, a genome-scale metabolic model of Baumannia cicadellinicola subsp. Homalodisca coagulata: 12 reactions and 18 genes.
The model assigns no subsystems; reactions are grouped by the KEGG pathway of their KEGG reaction, so a group may be only a fragment of its pathway. Arrows are two-way because the pipeline did not curate directions.

1. CDP-diacylglycerol:L-serine 3-phosphatidyltransferase, EC 2.7.8.8
   H(+) + CMP + 3-sn-phosphatidyl-L-serine <=> a CDP-diacylglycerol + L-serine  (intracellular)
   Genes: BCI_0025 or MetaCyc_GI6Q_25_MONOMER

2. CTP:phosphatidate cytidyltransferase, EC 2.7.7.41
   H(+) + diphosphate(3-) + a CDP-diacylglycerol <=> H(+) + a 1,2-diacylglycerol-3-phosphate + CTP(3-)  (intracellular)
   Genes: BCI_0533 or MetaCyc_GI6Q_533_MONOMER

3. acyl-CoA:1-acyl-sn-glycerol-3-phosphate 2-O-acyltransferase, EC 2.3.1.51
   a 1,2-diacylglycerol-3-phosphate + CoA <=> 1-acyl-sn-glycerol 3-phosphate + acyl-CoA  (intracellular)
   Genes: BCI_0624 or MetaCyc_GI6Q_624_MONOMER

4. acyl-CoA:sn-glycerol-3-phosphate 1-O-acyltransferase, EC 2.3.1.15
   CoA + 1-acyl-sn-glycerol 3-phosphate <=> acyl-CoA + sn-glycerol 3-phosphate(2-)  (intracellular)
   Genes: BCI_0020 or MetaCyc_GI6Q_20_MONOMER

5. sn-Glycerol-3-phosphate:NAD+ 2-oxidoreductase, EC 1.1.1.261, 1.1.1.8, 1.1.1.94
   H(+) + NADH(2-) + glycerone phosphate <=> sn-glycerol 3-phosphate(2-) + NAD(+)  (intracellular)
   Genes: BCI_0173

6. sn-Glycerol-3-phosphate:NADP+ 2-oxidoreductase, EC 1.1.1.261, 1.1.1.94
   H(+) + NADPH + glycerone phosphate <=> NADP(+) + sn-glycerol 3-phosphate(2-)  (intracellular)
   Genes: BCI_0173 or MetaCyc_GI6Q_173_MONOMER

7. Phosphatidylglycerophosphate phosphohydrolase, EC 3.1.3.27
   H2O + 3-(3-sn-phosphatidyl)-sn-glycerol 1-phosphate <=> sn-glycerol 3-phosphate(2-) + phosphate  (intracellular)
   Genes: BCI_0605 or MetaCyc_GI6Q_605_MONOMER

8. CDP-diacylglycerol:sn-glycerol-3-phosphate 3-phosphatidyltransferase, EC 2.7.8.5
   H(+) + CMP + 3-(3-sn-phosphatidyl)-sn-glycerol 1-phosphate <=> a CDP-diacylglycerol + sn-glycerol 3-phosphate(2-)  (intracellular)
   Genes: BCI_0240 or MetaCyc_GI6Q_240_MONOMER

9. CDP-diacylglycerol:phosphatidylglycerol 3-phosphatidyltransferase, EC 2.7.8.-, 2.7.8.5
   H(+) + CMP + a cardiolipin <=> a CDP-diacylglycerol + sn-glycerol 3-phosphate(2-)  (intracellular)
   Genes: BCI_0305 or MetaCyc_GI6Q_305_MONOMER

10. R07390, EC 2.7.8.-
   alditol + a cardiolipin <=> 2 sn-glycerol 3-phosphate(2-)  (intracellular)
   Genes: BCI_0305 or MetaCyc_GI6Q_305_MONOMER

11. L-1-phosphatidylethanolamine:L-serine phosphatidyltransferase, EC 2.7.8.29
   ethanolamine + 3-sn-phosphatidyl-L-serine <=> sn-glycero-3-phosphoethanolamine zwitterion + L-serine  (intracellular)
   Genes: BCI_0587

12. Phsophatidyl-L-serine carboxy-lyase, EC 4.1.1.65
   H(+) + 3-sn-phosphatidyl-L-serine <=> CO(2) + sn-glycero-3-phosphoethanolamine zwitterion  (intracellular)
   Genes: BCI_0587 or MetaCyc_GI6Q_587_MONOMER

Subsystem: Glycerophospholipid metabolism